Pathway: Biosynthesis of amino acids - Sphingopyxis granuli
KEGG pathway sgi01230
Organism: Sphingopyxis granuli (Prokaryotes > Bacteria > Alphaproteobacteria > Sphingopyxis)
Projected from a reference pathway through KEGG orthologs, so not all of it need apply to this organism.
Class: Pathway map

[Valine/isoleucine biosynthesis, pyruvate => valine / 2-oxobutanoate => isoleucine (module M00019, complete in this genome)]
1. Pyruvate => (S)-2-Acetolactate. (S)-2-Acetolactate + CO2 <=> 2 Pyruvate (R00226, EC 2.2.1.6). Catalysed by acetolactate synthase I/II/III large subunit: ilvB-2 (SGRAN_1339), ilvB (SGRAN_2633), ilvX (SGRAN_2714), SGRAN_3522, SGRAN_3567; acetolactate synthase I/III small subunit: ilvH (SGRAN_2634).
2. (S)-2-Acetolactate <=> 3-Hydroxy-3-methyl-2-oxobutanoic acid (R05071, EC 1.1.1.86). Catalysed by ketol-acid reductoisomerase: ilvC (SGRAN_2635).
3. 3-Hydroxy-3-methyl-2-oxobutanoic acid => (R)-2,3-Dihydroxy-3-methylbutanoate. (R)-2,3-Dihydroxy-3-methylbutanoate + NADP+ <=> 3-Hydroxy-3-methyl-2-oxobutanoic acid + NADPH + H+ (R04440, EC 1.1.1.86). Catalysed by ketol-acid reductoisomerase: ilvC.
  Alternative to steps 2-3: (S)-2-Acetolactate => (R)-2,3-Dihydroxy-3-methylbutanoate. (R)-2,3-Dihydroxy-3-methylbutanoate + NADP+ <=> (S)-2-Acetolactate + NADPH + H+ (R04439, EC 1.1.1.86). Catalysed by ketol-acid reductoisomerase: ilvC.
4. (R)-2,3-Dihydroxy-3-methylbutanoate => 3-Methyl-2-oxobutanoic acid. (R)-2,3-Dihydroxy-3-methylbutanoate <=> 3-Methyl-2-oxobutanoic acid + H2O (R04441, EC 4.2.1.9). Catalysed by dihydroxy-acid dehydratase: ilvD (SGRAN_1968).
5. 3-Methyl-2-oxobutanoic acid <=> L-Valine. L-Valine + 2-Oxoglutarate <=> 3-Methyl-2-oxobutanoic acid + L-Glutamate (R01214, EC 2.6.1.42). Catalysed by branched-chain amino acid aminotransferase: ilvE (SGRAN_1033), ilvE2 (SGRAN_2022).
6. New starting compound: 2-Oxobutanoate => (S)-2-Aceto-2-hydroxybutanoate. Pyruvate + 2-Oxobutanoate <=> (S)-2-Aceto-2-hydroxybutanoate + CO2 (R08648, EC 2.2.1.6). Catalysed by acetolactate synthase I/II/III large subunit: ilvB-2, ilvB, ilvX, SGRAN_3522, SGRAN_3567; acetolactate synthase I/III small subunit: ilvH.
7. (S)-2-Aceto-2-hydroxybutanoate <=> (R)-3-Hydroxy-3-methyl-2-oxopentanoate (R05069, EC 1.1.1.86). Catalysed by ketol-acid reductoisomerase: ilvC.
8. (R)-3-Hydroxy-3-methyl-2-oxopentanoate => (R)-2,3-Dihydroxy-3-methylpentanoate. (R)-2,3-Dihydroxy-3-methylpentanoate + NADP+ <=> (R)-3-Hydroxy-3-methyl-2-oxopentanoate + NADPH + H+ (R05068, EC 1.1.1.86). Catalysed by ketol-acid reductoisomerase: ilvC.
9. (R)-2,3-Dihydroxy-3-methylpentanoate => (S)-3-Methyl-2-oxopentanoic acid. (R)-2,3-Dihydroxy-3-methylpentanoate <=> (S)-3-Methyl-2-oxopentanoic acid + H2O (R05070, EC 4.2.1.9). Catalysed by dihydroxy-acid dehydratase: ilvD.
10. (S)-3-Methyl-2-oxopentanoic acid <=> L-Isoleucine. L-Isoleucine + 2-Oxoglutarate <=> (S)-3-Methyl-2-oxopentanoic acid + L-Glutamate (R02199, EC 2.6.1.42). Catalysed by branched-chain amino acid aminotransferase: ilvE, ilvE2.

[Lysine biosynthesis, succinyl-DAP pathway, aspartate => lysine (module M00016, complete in this genome)]
1. L-Aspartate => 4-Phospho-L-aspartate. ATP + L-Aspartate <=> ADP + 4-Phospho-L-aspartate (R00480, EC 2.7.2.4). Catalysed by aspartate kinase: lysC (SGRAN_1547), ask (SGRAN_2349).
2. 4-Phospho-L-aspartate => L-Aspartate 4-semialdehyde. L-Aspartate 4-semialdehyde + Orthophosphate + NADP+ <=> 4-Phospho-L-aspartate + NADPH + H+ (R02291, EC 1.2.1.11). Catalysed by aspartate-semialdehyde dehydrogenase: asd (SGRAN_0849).
3. L-Aspartate 4-semialdehyde => (2S,4S)-4-Hydroxy-2,3,4,5-tetrahydrodipicolinate. L-Aspartate 4-semialdehyde + Pyruvate <=> (2S,4S)-4-Hydroxy-2,3,4,5-tetrahydrodipicolinate + H2O (R10147, EC 4.3.3.7). Catalysed by 4-hydroxy-tetrahydrodipicolinate synthase: dapA (SGRAN_0159), SGRAN_1114, dapA2 (SGRAN_2946).
4. (2S,4S)-4-Hydroxy-2,3,4,5-tetrahydrodipicolinate => 2,3,4,5-Tetrahydrodipicolinate. 2,3,4,5-Tetrahydrodipicolinate + NAD+ + H2O <=> (2S,4S)-4-Hydroxy-2,3,4,5-tetrahydrodipicolinate + NADH + H+ (R04198, EC 1.17.1.8). Catalysed by 4-hydroxy-tetrahydrodipicolinate reductase: dapB (SGRAN_0706). Alternatively: 2,3,4,5-Tetrahydrodipicolinate + NADP+ + H2O <=> (2S,4S)-4-Hydroxy-2,3,4,5-tetrahydrodipicolinate + NADPH + H+ (R04199, EC 1.17.1.8). Catalysed by 4-hydroxy-tetrahydrodipicolinate reductase: dapB.
5. 2,3,4,5-Tetrahydrodipicolinate => N-Succinyl-2-L-amino-6-oxoheptanedioate. Succinyl-CoA + 2,3,4,5-Tetrahydrodipicolinate + H2O <=> CoA + N-Succinyl-2-L-amino-6-oxoheptanedioate (R04365, EC 2.3.1.117). Catalysed by 2,3,4,5-tetrahydropyridine-2,6-dicarboxylate N-succinyltransferase: dapD (SGRAN_0289).
6. N-Succinyl-2-L-amino-6-oxoheptanedioate => N-Succinyl-LL-2,6-diaminoheptanedioate. N-Succinyl-LL-2,6-diaminoheptanedioate + 2-Oxoglutarate <=> N-Succinyl-2-L-amino-6-oxoheptanedioate + L-Glutamate (R04475, EC 2.6.1.17). Catalysed by acetylornithine/N-succinyldiaminopimelate aminotransferase: argD (SGRAN_2115).
7. N-Succinyl-LL-2,6-diaminoheptanedioate => LL-2,6-Diaminoheptanedioate. N-Succinyl-LL-2,6-diaminoheptanedioate + H2O <=> Succinate + LL-2,6-Diaminoheptanedioate (R02734, EC 3.5.1.18). Catalysed by succinyl-diaminopimelate desuccinylase: dapE (SGRAN_0737).
8. LL-2,6-Diaminoheptanedioate <=> meso-2,6-Diaminoheptanedioate (R02735, EC 5.1.1.7). Catalysed by diaminopimelate epimerase: dapF (SGRAN_0839).
9. meso-2,6-Diaminoheptanedioate => L-Lysine. meso-2,6-Diaminoheptanedioate <=> L-Lysine + CO2 (R00451, EC 4.1.1.20). Catalysed by diaminopimelate decarboxylase: btrK (SGRAN_2733), lysA (SGRAN_3532).

[Methionine biosynthesis, aspartate => homoserine => methionine (module M00017, complete in this genome)]
1. L-Aspartate => 4-Phospho-L-aspartate. Reaction R00480 (lysC, ask), as in step 1 of module M00016.
2. 4-Phospho-L-aspartate => L-Aspartate 4-semialdehyde. Reaction R02291 (asd), as in step 2 of module M00016.
3. L-Aspartate 4-semialdehyde => L-Homoserine. L-Homoserine + NAD+ <=> L-Aspartate 4-semialdehyde + NADH + H+ (R01773, EC 1.1.1.3). Catalysed by homoserine dehydrogenase: hom (SGRAN_3998). Alternatively: L-Homoserine + NADP+ <=> L-Aspartate 4-semialdehyde + NADPH + H+ (R01775, EC 1.1.1.3). Catalysed by homoserine dehydrogenase: hom.
4. L-Homoserine => O-Succinyl-L-homoserine. Succinyl-CoA + L-Homoserine <=> CoA + O-Succinyl-L-homoserine (R01777, EC 2.3.1.46). Catalysed by homoserine O-acetyltransferase/O-succinyltransferase: metX-2 (SGRAN_1948), metX (SGRAN_4156).
5. O-Succinyl-L-homoserine => L-Cystathionine. O-Succinyl-L-homoserine + L-Cysteine <=> L-Cystathionine + Succinate (R03260, EC 2.5.1.48). Catalysed by cystathionine gamma-synthase: metB (SGRAN_1803).
6. From the product of step 3: L-Homoserine => O-Phospho-L-homoserine. ATP + L-Homoserine <=> ADP + O-Phospho-L-homoserine (R01771, EC 2.7.1.39). Catalysed by homoserine kinase type II: thrB (SGRAN_1911).
7. O-Phospho-L-homoserine => L-Cystathionine. Reaction R13363. No gene is listed for this step.
8. L-Cystathionine => L-Homocysteine. L-Cystathionine + H2O <=> L-Homocysteine + Ammonia + Pyruvate (R01286, EC 4.4.1.13). Catalysed by cysteine-S-conjugate beta-lyase: metC (SGRAN_0101), metC2 (SGRAN_0141), metC3 (SGRAN_3738).
9. L-Homocysteine => L-Methionine. 5-Methyltetrahydrofolate + L-Homocysteine <=> Tetrahydrofolate + L-Methionine (R00946, EC 2.1.1.13). Catalysed by 5-methyltetrahydrofolate--homocysteine methyltransferase: metH (SGRAN_1021), metH2 (SGRAN_1023). Alternatively: 5-Methyltetrahydropteroyltri-L-glutamate + L-Homocysteine <=> Tetrahydropteroyltri-L-glutamate + L-Methionine (R04405, EC 2.1.1.14). Catalysed by 5-methyltetrahydropteroyltriglutamate--homocysteine methyltransferase: SGRAN_0431, metE (SGRAN_2643).

[Histidine biosynthesis, PRPP => histidine (module M00026, complete in this genome)]
1. 5-Phospho-alpha-D-ribose 1-diphosphate => 1-(5-Phospho-D-ribosyl)-ATP. 1-(5-Phospho-D-ribosyl)-ATP + Diphosphate <=> ATP + 5-Phospho-alpha-D-ribose 1-diphosphate (R01071, EC 2.4.2.17). Catalysed by ATP phosphoribosyltransferase: hisG (SGRAN_1678); ATP phosphoribosyltransferase regulatory subunit: hisZ (SGRAN_1303).
2. 1-(5-Phospho-D-ribosyl)-ATP => Phosphoribosyl-AMP. 1-(5-Phospho-D-ribosyl)-ATP + H2O <=> Phosphoribosyl-AMP + Diphosphate (R04035, EC 3.6.1.31). Catalysed by phosphoribosyl-ATP pyrophosphohydrolase: hisE (SGRAN_3928).
3. Phosphoribosyl-AMP => 5-(5-Phospho-D-ribosylaminoformimino)-1-(5-phosphoribosyl)-imidazole-4-carboxamide. Phosphoribosyl-AMP + H2O <=> 5-(5-Phospho-D-ribosylaminoformimino)-1-(5-phosphoribosyl)-imidazole-4-carboxamide (R04037, EC 3.5.4.19). Catalysed by phosphoribosyl-AMP cyclohydrolase: hisI (SGRAN_2325).
4. 5-(5-Phospho-D-ribosylaminoformimino)-1-(5-phosphoribosyl)-imidazole-4-carboxamide <=> N-(5'-Phospho-D-1'-ribulosylformimino)-5-amino-1-(5''-phospho-D-ribosyl)-4-imidazolecarboxamide (R04640, EC 5.3.1.16). Catalysed by phosphoribosylformimino-5-aminoimidazole carboxamide ribotide isomerase: hisA (SGRAN_3684).
5. N-(5'-Phospho-D-1'-ribulosylformimino)-5-amino-1-(5''-phospho-D-ribosyl)-4-imidazolecarboxamide => D-erythro-1-(Imidazol-4-yl)glycerol 3-phosphate. N-(5'-Phospho-D-1'-ribulosylformimino)-5-amino-1-(5''-phospho-D-ribosyl)-4-imidazolecarboxamide + L-Glutamine <=> D-erythro-1-(Imidazol-4-yl)glycerol 3-phosphate + 1-(5'-Phosphoribosyl)-5-amino-4-imidazolecarboxamide + L-Glutamate (R04558, EC 4.3.2.10). Catalysed by imidazole glycerol-phosphate synthase subunit HisF: hisF (SGRAN_3683); imidazole glycerol-phosphate synthase subunit HisH: hisH (SGRAN_3685).
6. D-erythro-1-(Imidazol-4-yl)glycerol 3-phosphate => 3-(Imidazol-4-yl)-2-oxopropyl phosphate. D-erythro-1-(Imidazol-4-yl)glycerol 3-phosphate <=> 3-(Imidazol-4-yl)-2-oxopropyl phosphate + H2O (R03457, EC 4.2.1.19). Catalysed by imidazoleglycerol-phosphate dehydratase: hisB (SGRAN_3686).
7. 3-(Imidazol-4-yl)-2-oxopropyl phosphate => L-Histidinol phosphate. L-Histidinol phosphate + 2-Oxoglutarate <=> 3-(Imidazol-4-yl)-2-oxopropyl phosphate + L-Glutamate (R03243, EC 2.6.1.9). Catalysed by histidinol-phosphate aminotransferase: hisC (SGRAN_4157).
8. L-Histidinol phosphate => L-Histidinol. L-Histidinol phosphate + H2O <=> L-Histidinol + Orthophosphate (R03013, EC 3.1.3.15). Catalysed by histidinol-phosphatase: hisN (SGRAN_0337).
9. L-Histidinol => L-Histidinal. L-Histidinol + NAD+ <=> L-Histidinal + NADH + H+ (R03012, EC 1.1.1.23). Catalysed by histidinol dehydrogenase: hisD (SGRAN_1679).
10. L-Histidinal => L-Histidine. L-Histidinal + H2O + NAD+ <=> L-Histidine + NADH + H+ (R01163, EC 1.1.1.23). Catalysed by histidinol dehydrogenase: hisD.

[Shikimate pathway, phosphoenolpyruvate + erythrose-4P => chorismate (module M00022, complete in this genome)]
1. Phosphoenolpyruvate + D-Erythrose 4-phosphate => 2-Dehydro-3-deoxy-D-arabino-heptonate 7-phosphate. Phosphoenolpyruvate + D-Erythrose 4-phosphate + H2O <=> 2-Dehydro-3-deoxy-D-arabino-heptonate 7-phosphate + Orthophosphate (R01826, EC 2.5.1.54). Catalysed by 3-deoxy-7-phosphoheptulonate synthase: aroG (SGRAN_0952).
2. 2-Dehydro-3-deoxy-D-arabino-heptonate 7-phosphate => 3-Dehydroquinate. 2-Dehydro-3-deoxy-D-arabino-heptonate 7-phosphate <=> 3-Dehydroquinate + Orthophosphate (R03083, EC 4.2.3.4). Catalysed by 3-dehydroquinate synthase: aroB (SGRAN_3638).
3. 3-Dehydroquinate => 3-Dehydroshikimate. 3-Dehydroquinate <=> 3-Dehydroshikimate + H2O (R03084, EC 4.2.1.10). Catalysed by 3-dehydroquinate dehydratase II: aroQ (SGRAN_3069).
4. 3-Dehydroshikimate => Shikimate. Shikimate + NADP+ <=> 3-Dehydroshikimate + NADPH + H+ (R02413, EC 1.1.1.25). Catalysed by shikimate dehydrogenase: aroE (SGRAN_0277).
5. Shikimate => Shikimate 3-phosphate. ATP + Shikimate <=> ADP + Shikimate 3-phosphate (R02412, EC 2.7.1.71). Catalysed by shikimate kinase: aroK (SGRAN_3637).
6. Shikimate 3-phosphate => 5-O-(1-Carboxyvinyl)-3-phosphoshikimate. Phosphoenolpyruvate + Shikimate 3-phosphate <=> Orthophosphate + 5-O-(1-Carboxyvinyl)-3-phosphoshikimate (R03460, EC 2.5.1.19). Catalysed by 3-phosphoshikimate 1-carboxyvinyltransferase: aroA (SGRAN_2583).
7. 5-O-(1-Carboxyvinyl)-3-phosphoshikimate => Chorismate. 5-O-(1-Carboxyvinyl)-3-phosphoshikimate <=> Chorismate + Orthophosphate (R01714, EC 4.2.3.5). Catalysed by chorismate synthase: aroC (SGRAN_1358).

[Tryptophan biosynthesis, chorismate => tryptophan (module M00023, complete in this genome)]
1. Chorismate => Anthranilate. Chorismate + Ammonia <=> Anthranilate + Pyruvate + H2O (R00985, EC 4.1.3.27). Catalysed by anthranilate synthase component I: trpE (SGRAN_1949); anthranilate synthase component II: trpG (SGRAN_1947). Alternatively: Chorismate + L-Glutamine <=> Anthranilate + Pyruvate + L-Glutamate (R00986, EC 4.1.3.27). Catalysed by anthranilate synthase component I: trpE; anthranilate synthase component II: trpG.
2. Anthranilate => N-(5-Phospho-D-ribosyl)anthranilate. N-(5-Phospho-D-ribosyl)anthranilate + Diphosphate <=> Anthranilate + 5-Phospho-alpha-D-ribose 1-diphosphate (R01073, EC 2.4.2.18). Catalysed by anthranilate phosphoribosyltransferase: trpD (SGRAN_1946).
3. N-(5-Phospho-D-ribosyl)anthranilate <=> 1-(2-Carboxyphenylamino)-1-deoxy-D-ribulose 5-phosphate (R03509, EC 5.3.1.24). Catalysed by phosphoribosylanthranilate isomerase: trpF (SGRAN_2278).
4. 1-(2-Carboxyphenylamino)-1-deoxy-D-ribulose 5-phosphate => Indoleglycerol phosphate. 1-(2-Carboxyphenylamino)-1-deoxy-D-ribulose 5-phosphate <=> Indoleglycerol phosphate + CO2 + H2O (R03508, EC 4.1.1.48). Catalysed by indole-3-glycerol phosphate synthase: trpC (SGRAN_1945).
5. Indoleglycerol phosphate => L-Tryptophan. L-Serine + Indoleglycerol phosphate <=> L-Tryptophan + D-Glyceraldehyde 3-phosphate + H2O (R02722, EC 4.2.1.20). Catalysed by tryptophan synthase alpha chain: trpA (SGRAN_2282); tryptophan synthase beta chain: trpB (SGRAN_2280).

[Glycolysis, core module involving three-carbon compounds (module M00002, complete in this genome)]
1. Glycerone phosphate <=> D-Glyceraldehyde 3-phosphate. D-Glyceraldehyde 3-phosphate <=> Glycerone phosphate (R01015, EC 5.3.1.1). Catalysed by triosephosphate isomerase (TIM): tpiA (SGRAN_1951).
2. D-Glyceraldehyde 3-phosphate <=> 3-Phospho-D-glyceroyl phosphate. D-Glyceraldehyde 3-phosphate + Orthophosphate + NAD+ <=> 3-Phospho-D-glyceroyl phosphate + NADH + H+ (R01061, EC 1.2.1.12). Catalysed by glyceraldehyde 3-phosphate dehydrogenase (phosphorylating): gap (SGRAN_2158).
3. 3-Phospho-D-glyceroyl phosphate <=> 3-Phospho-D-glycerate. ATP + 3-Phospho-D-glycerate <=> ADP + 3-Phospho-D-glyceroyl phosphate (R01512, EC 2.7.2.3). Catalysed by phosphoglycerate kinase: pgk (SGRAN_2159).
4. 3-Phospho-D-glycerate <=> 2-Phospho-D-glycerate. 2-Phospho-D-glycerate <=> 3-Phospho-D-glycerate (R01518, EC 5.4.2.11). Catalysed by 2,3-bisphosphoglycerate-dependent phosphoglycerate mutase: gpmA (SGRAN_0287).
5. 2-Phospho-D-glycerate <=> Phosphoenolpyruvate. 2-Phospho-D-glycerate <=> Phosphoenolpyruvate + H2O (R00658, EC 4.2.1.11). Catalysed by enolase 1/2/3: eno (SGRAN_0428), eno2 (SGRAN_2411).
6. Phosphoenolpyruvate => Pyruvate. ATP + Pyruvate <=> ADP + Phosphoenolpyruvate (R00200, EC 2.7.1.40). Catalysed by pyruvate kinase: pyk (SGRAN_1236).

[Ornithine biosynthesis, glutamate => ornithine (module M00028, complete in this genome)]
1. L-Glutamate => N-Acetyl-L-glutamate. Acetyl-CoA + L-Glutamate <=> CoA + N-Acetyl-L-glutamate (R00259, EC 2.3.1.1). Catalysed by glutamate N-acetyltransferase / amino-acid N-acetyltransferase: argJ (SGRAN_3460).
2. N-Acetyl-L-glutamate => N-Acetyl-L-glutamate 5-phosphate. ATP + N-Acetyl-L-glutamate <=> ADP + N-Acetyl-L-glutamate 5-phosphate (R02649, EC 2.7.2.8). Catalysed by acetylglutamate kinase: argB (SGRAN_3954).
3. N-Acetyl-L-glutamate 5-phosphate => N-Acetyl-L-glutamate 5-semialdehyde. N-Acetyl-L-glutamate 5-semialdehyde + Orthophosphate + NADP+ <=> N-Acetyl-L-glutamate 5-phosphate + NADPH + H+ (R03443, EC 1.2.1.38). Catalysed by N-acetyl-gamma-glutamyl-phosphate reductase: argC (SGRAN_1400).
4. N-Acetyl-L-glutamate 5-semialdehyde => N-Acetylornithine. N-Acetylornithine + 2-Oxoglutarate <=> N-Acetyl-L-glutamate 5-semialdehyde + L-Glutamate (R02283, EC 2.6.1.11). Catalysed by acetylornithine/N-succinyldiaminopimelate aminotransferase: argD.
5. N-Acetylornithine => L-Ornithine. N-Acetylornithine + L-Glutamate <=> L-Ornithine + N-Acetyl-L-glutamate (R02282, EC 2.3.1.35). Catalysed by glutamate N-acetyltransferase / amino-acid N-acetyltransferase: argJ.

[Pentose phosphate pathway, non-oxidative phase, fructose-6P => ribose-5P (module M00007, complete in this genome)]
1. D-Fructose 6-phosphate + D-Glyceraldehyde 3-phosphate <=> D-Erythrose 4-phosphate + D-Xylulose 5-phosphate (R01067, EC 2.2.1.1). Catalysed by transketolase: tktB (SGRAN_1185), tkt1 (SGRAN_1186), tkt (SGRAN_2157).
2. D-Erythrose 4-phosphate + D-Fructose 6-phosphate <=> Sedoheptulose 7-phosphate + D-Glyceraldehyde 3-phosphate. Sedoheptulose 7-phosphate + D-Glyceraldehyde 3-phosphate <=> D-Erythrose 4-phosphate + D-Fructose 6-phosphate (R08575, EC 2.2.1.2). Catalysed by transaldolase: tal (SGRAN_3643).
3. Sedoheptulose 7-phosphate + D-Glyceraldehyde 3-phosphate <=> D-Ribose 5-phosphate + D-Xylulose 5-phosphate (R01641, EC 2.2.1.1). Catalysed by transketolase: tktB, tkt1, tkt.
4. D-Xylulose 5-phosphate <=> D-Ribulose 5-phosphate. D-Ribulose 5-phosphate <=> D-Xylulose 5-phosphate (R01529, EC 5.1.3.1). Catalysed by ribulose-phosphate 3-epimerase: rpe (SGRAN_3701).
5. D-Ribulose 5-phosphate <=> D-Ribose 5-phosphate. D-Ribose 5-phosphate <=> D-Ribulose 5-phosphate (R01056, EC 5.3.1.6). Catalysed by ribose 5-phosphate isomerase B: rpiB (SGRAN_2437).

[Serine biosynthesis, glycerate-3P => serine (module M00020, complete in this genome)]
1. 3-Phospho-D-glycerate <=> 3-Phosphonooxypyruvate. 3-Phospho-D-glycerate + NAD+ <=> 3-Phosphonooxypyruvate + NADH + H+ (R01513, EC 1.1.1.95). Catalysed by D-3-phosphoglycerate dehydrogenase / 2-oxoglutarate reductase: serA (SGRAN_1304).
2. 3-Phosphonooxypyruvate <=> O-Phospho-L-serine. O-Phospho-L-serine + 2-Oxoglutarate <=> 3-Phosphonooxypyruvate + L-Glutamate (R04173, EC 2.6.1.52). Catalysed by phosphoserine aminotransferase: serC (SGRAN_1305).
3. O-Phospho-L-serine => L-Serine. O-Phospho-L-serine + H2O <=> L-Serine + Orthophosphate (R00582, EC 3.1.3.3). Catalysed by phosphoserine phosphatase: serB (SGRAN_2631).

[Citrate cycle, first carbon oxidation, oxaloacetate => 2-oxoglutarate (module M00010, complete in this genome)]
1. Oxaloacetate + Acetyl-CoA => Citrate. Citrate + CoA <=> Acetyl-CoA + H2O + Oxaloacetate (R00351, EC 2.3.3.1). Catalysed by citrate synthase: gltA (SGRAN_1941).
2. Citrate => Isocitrate. Citrate <=> cis-Aconitate + H2O (R01325, EC 4.2.1.3). Catalysed by aconitate hydratase A / 2-methylisocitrate dehydratase: acn (SGRAN_3489). Then: Isocitrate <=> cis-Aconitate + H2O (R01900, EC 4.2.1.3). Catalysed by aconitate hydratase A / 2-methylisocitrate dehydratase: acn. Alternatively: Citrate <=> Isocitrate (R01324, EC 4.2.1.3). Catalysed by aconitate hydratase A / 2-methylisocitrate dehydratase: acn.
3. Isocitrate => 2-Oxoglutarate. Isocitrate + NADP+ <=> Oxalosuccinate + NADPH + H+ (R01899, EC 1.1.1.42). Catalysed by isocitrate dehydrogenase: icd (SGRAN_2768). Then: Oxalosuccinate <=> 2-Oxoglutarate + CO2 (R00268, EC 1.1.1.42). Catalysed by isocitrate dehydrogenase: icd. Alternatively: Isocitrate + NADP+ <=> 2-Oxoglutarate + CO2 + NADPH + H+ (R00267, EC 1.1.1.42). Catalysed by isocitrate dehydrogenase: icd.

[Proline biosynthesis, glutamate => proline (module M00015, complete in this genome)]
1. L-Glutamate => L-Glutamyl 5-phosphate. ATP + L-Glutamate <=> ADP + L-Glutamyl 5-phosphate (R00239, EC 2.7.2.11). Catalysed by glutamate 5-kinase: proB (SGRAN_0943).
2. L-Glutamyl 5-phosphate => L-Glutamate 5-semialdehyde. L-Glutamate 5-semialdehyde + Orthophosphate + NADP+ <=> L-Glutamyl 5-phosphate + NADPH + H+ (R03313, EC 1.2.1.41). Catalysed by glutamate-5-semialdehyde dehydrogenase: proA (SGRAN_0790).
3. L-Glutamate 5-semialdehyde => (S)-1-Pyrroline-5-carboxylate. L-Glutamate 5-semialdehyde <=> (S)-1-Pyrroline-5-carboxylate + H2O (R03314). Non-enzymatic.
4. (S)-1-Pyrroline-5-carboxylate => L-Proline. L-Proline + NADP+ <=> (S)-1-Pyrroline-5-carboxylate + NADPH + H+ (R01251, EC 1.5.1.2). Catalysed by pyrroline-5-carboxylate reductase: proC (SGRAN_1031).

[Arginine biosynthesis, ornithine => arginine (module M00844, complete in this genome)]
1. Carbamoyl phosphate + L-Ornithine => L-Citrulline. Carbamoyl phosphate + L-Ornithine <=> Orthophosphate + L-Citrulline (R01398, EC 2.1.3.3). Catalysed by ornithine carbamoyltransferase: argF (SGRAN_2116).
2. L-Citrulline + L-Aspartate => N-(L-Arginino)succinate. ATP + L-Citrulline + L-Aspartate <=> AMP + Diphosphate + N-(L-Arginino)succinate (R01954, EC 6.3.4.5). Catalysed by argininosuccinate synthase: argG (SGRAN_1284).
3. N-(L-Arginino)succinate => L-Arginine + Fumarate. N-(L-Arginino)succinate <=> Fumarate + L-Arginine (R01086, EC 4.3.2.1). Catalysed by argininosuccinate lyase: argH (SGRAN_3534).

[Cysteine biosynthesis, serine => cysteine (module M00021, complete in this genome)]
1. L-Serine => O-Acetyl-L-serine. L-Serine + Acetyl-CoA <=> O-Acetyl-L-serine + CoA (R00586, EC 2.3.1.30). Catalysed by serine O-acetyltransferase: cysE (SGRAN_2405).
2. O-Acetyl-L-serine + Hydrogen sulfide => L-Cysteine. O-Acetyl-L-serine + Hydrogen sulfide <=> L-Cysteine + Acetate (R00897, EC 2.5.1.47). Catalysed by cysteine synthase: cysK (SGRAN_1471), cysK2 (SGRAN_2305), cysM (SGRAN_4153).

[Phenylalanine biosynthesis, chorismate => phenylpyruvate => phenylalanine (module M00024, partly present)]
1. Chorismate <=> Prephenate (R01715, EC 5.4.99.5). Catalysed by chorismate mutase: tyrA (SGRAN_2421).
2. Prephenate => Phenylpyruvate. Prephenate <=> Phenylpyruvate + H2O + CO2 (R01373, EC 4.2.1.51). Catalysed by prephenate dehydratase: pheA (SGRAN_1311).
3. Phenylpyruvate => L-Phenylalanine. L-Phenylalanine + 2-Oxoglutarate <=> Phenylpyruvate + L-Glutamate (R00694, EC 2.6.1.1, 2.6.1.9). Catalysed by aspartate aminotransferase: SGRAN_0828, aspC (SGRAN_3427); histidinol-phosphate aminotransferase: hisC.

[Isoleucine biosynthesis, pyruvate => 2-oxobutanoate (module M00535, partly present)]
1. Pyruvate => (R)-2-Methylmalate. Reaction R07399. No gene is listed for this step.
2. (R)-2-Methylmalate => 2-Methylmaleate. (R)-2-Methylmalate <=> 2-Methylmaleate + H2O (R03896, EC 4.2.1.35). Catalysed by 3-isopropylmalate/(R)-2-methylmalate dehydratase large subunit: leuC2 (SGRAN_0420), leuC (SGRAN_3359); 3-isopropylmalate/(R)-2-methylmalate dehydratase small subunit: leuD2 (SGRAN_0421), leuD (SGRAN_3360).
3. 2-Methylmaleate => D-erythro-3-Methylmalate. 2-Methylmaleate + H2O <=> D-erythro-3-Methylmalate (R03898, EC 4.2.1.35). Catalysed by 3-isopropylmalate/(R)-2-methylmalate dehydratase large subunit: leuC2, leuC; 3-isopropylmalate/(R)-2-methylmalate dehydratase small subunit: leuD2, leuD.
4. D-erythro-3-Methylmalate => 2-Oxobutanoate. 2-Oxobutanoate + CO2 + NADH + H+ <=> D-erythro-3-Methylmalate + NAD+ (R00994, EC 1.1.1.85). Catalysed by 3-isopropylmalate dehydrogenase: leuB (SGRAN_2259).

[Further reactions]
  L-Threonine => 2-Oxobutanoate. L-Threonine <=> 2-Oxobutanoate + Ammonia (R00996, EC 4.3.1.19). Catalysed by threonine dehydratase: tdcB2 (SGRAN_1151), tdcB (SGRAN_1983).
  L-Methionine => S-Adenosyl-L-methionine. Orthophosphate + Diphosphate + S-Adenosyl-L-methionine <=> ATP + L-Methionine + H2O (R00177, EC 2.5.1.6). Catalysed by S-adenosylmethionine synthetase: metK (SGRAN_3510).
  S-Adenosyl-L-homocysteine => S-Ribosyl-L-homocysteine. S-Adenosyl-L-homocysteine + H2O <=> S-Ribosyl-L-homocysteine + Adenine (R00194, EC 3.2.2.9). Catalysed by adenosylhomocysteine nucleosidase: SGRAN_3788.
  O-Phospho-L-homoserine => L-Threonine. O-Phospho-L-homoserine + H2O <=> L-Threonine + Orthophosphate (R01466, EC 4.2.3.1). Catalysed by threonine synthase: thrC (SGRAN_3020).
  D-Fructose 6-phosphate <=> D-Fructose 1,6-bisphosphate. ATP + D-Fructose 6-phosphate <=> ADP + D-Fructose 1,6-bisphosphate (R00756, EC 2.7.1.11). Catalysed by 6-phosphofructokinase 2: pfkB (SGRAN_0592).
  D-Fructose 1,6-bisphosphate <=> D-Glyceraldehyde 3-phosphate. D-Fructose 1,6-bisphosphate <=> Glycerone phosphate + D-Glyceraldehyde 3-phosphate (R01068, EC 4.1.2.13). Catalysed by fructose-bisphosphate aldolase, class I: fda (SGRAN_2160).
  Prephenate => 3-(4-Hydroxyphenyl)pyruvate. Prephenate + NAD+ <=> 3-(4-Hydroxyphenyl)pyruvate + CO2 + NADH + H+ (R01728, EC 1.3.1.12). Catalysed by cyclohexadieny/prephenate dehydrogenase: tyrC (SGRAN_4158).
  3-(4-Hydroxyphenyl)pyruvate => L-Tyrosine. L-Tyrosine + 2-Oxoglutarate <=> 3-(4-Hydroxyphenyl)pyruvate + L-Glutamate (R00734, EC 2.6.1.1, 2.6.1.9). Catalysed by aspartate aminotransferase: SGRAN_0828, aspC; histidinol-phosphate aminotransferase: hisC.
  L-Arogenate => L-Tyrosine. L-Arogenate + NAD+ <=> L-Tyrosine + CO2 + NADH + H+ (R00732, EC 1.3.1.43). Catalysed by cyclohexadieny/prephenate dehydrogenase: tyrC.
  L-Arogenate => L-Phenylalanine. L-Arogenate <=> L-Phenylalanine + H2O + CO2 (R00691, EC 4.2.1.51). Catalysed by prephenate dehydratase: pheA.
  D-Ribose 5-phosphate => 5-Phospho-alpha-D-ribose 1-diphosphate. ATP + D-Ribose 5-phosphate <=> AMP + 5-Phospho-alpha-D-ribose 1-diphosphate (R01049, EC 2.7.6.1). Catalysed by ribose-phosphate pyrophosphokinase: prs2 (SGRAN_0338), prs3 (SGRAN_0587), prs1 (SGRAN_2818).
  L-Aspartate 4-semialdehyde => L-2,4-Diaminobutanoate. L-Glutamate + L-Aspartate 4-semialdehyde <=> 2-Oxoglutarate + L-2,4-Diaminobutanoate (R06977, EC 2.6.1.76). Catalysed by diaminobutyrate-2-oxoglutarate transaminase: ectB (SGRAN_2346).
  Pyruvate => Oxaloacetate. ATP + Pyruvate + HCO3- <=> ADP + Orthophosphate + Oxaloacetate (R00344, EC 6.4.1.1). Catalysed by pyruvate carboxylase: pyc (SGRAN_2784).
  3-Methyl-2-oxobutanoic acid => alpha-Isopropylmalate. alpha-Isopropylmalate + CoA <=> Acetyl-CoA + 3-Methyl-2-oxobutanoic acid + H2O (R01213, EC 2.3.3.13). Catalysed by 2-isopropylmalate synthase: leuA (SGRAN_2641).
  alpha-Isopropylmalate => (2R,3S)-3-Isopropylmalate. (2R,3S)-3-Isopropylmalate <=> alpha-Isopropylmalate (R10170, EC 4.2.1.33). Catalysed by 3-isopropylmalate/(R)-2-methylmalate dehydratase large subunit: leuC2, leuC; 3-isopropylmalate/(R)-2-methylmalate dehydratase small subunit: leuD2, leuD.
  (2R,3S)-3-Isopropylmalate => 4-Methyl-2-oxopentanoate. (2R,3S)-3-Isopropylmalate + NAD+ <=> 4-Methyl-2-oxopentanoate + CO2 + NADH + H+ (R10052, EC 1.1.1.85). Catalysed by 3-isopropylmalate dehydrogenase: leuB.
  L-Aspartate <=> Oxaloacetate. L-Aspartate + 2-Oxoglutarate <=> Oxaloacetate + L-Glutamate (R00355, EC 2.6.1.1). Catalysed by aspartate aminotransferase: SGRAN_0828, aspC.
  L-Aspartate => L-Asparagine. ATP + L-Aspartate + L-Glutamine + H2O <=> AMP + Diphosphate + L-Asparagine + L-Glutamate (R00578, EC 6.3.5.4). Catalysed by asparagine synthase (glutamine-hydrolysing): SGRAN_0005, asnB (SGRAN_2368), asnB2 (SGRAN_2723), SGRAN_3226.
  L-Glutamate => L-Glutamine. ATP + L-Glutamate + Ammonia <=> ADP + Orthophosphate + L-Glutamine (R00253, EC 6.3.1.2). Catalysed by glutamine synthetase: glnA (SGRAN_3456).
  L-Glutamine => L-Glutamate. 2 L-Glutamate + NADP+ <=> L-Glutamine + 2-Oxoglutarate + NADPH + H+ (R00114, EC 1.4.1.13). Catalysed by glutamate synthase (NADPH) large chain: gltB (SGRAN_1551); glutamate synthase (NADPH) small chain: gltD (SGRAN_1553).
  L-Threonine <=> Glycine. L-Threonine <=> Glycine + Acetaldehyde (R00751, EC 4.1.2.48). Catalysed by threonine aldolase: ltaE (SGRAN_1286).
  Glycine <=> L-Serine. 5,10-Methylenetetrahydrofolate + Glycine + H2O <=> Tetrahydrofolate + L-Serine (R00945, EC 2.1.2.1). Catalysed by glycine hydroxymethyltransferase: glyA (SGRAN_2438).
  L-Serine => Pyruvate. L-Serine <=> Pyruvate + Ammonia (R00220, EC 4.3.1.17, 4.3.1.19). Catalysed by L-serine dehydratase: sdaA (SGRAN_1122); threonine dehydratase: tdcB2, tdcB.
  (S)-1-Pyrroline-5-carboxylate => L-Proline. L-Proline + NAD+ <=> (S)-1-Pyrroline-5-carboxylate + NADH + H+ (R01248, EC 1.5.1.2). Catalysed by pyrroline-5-carboxylate reductase: proC.
  O-Phospho-L-serine => L-Cysteine. O-Phospho-L-serine + Hydrogen sulfide <=> L-Cysteine + Orthophosphate (R07274, EC 2.5.1.47). Catalysed by cysteine synthase: cysK, cysK2, cysM.
  L-Phenylalanine => L-Tyrosine. Tetrahydrobiopterin + L-Phenylalanine + Oxygen <=> Dihydrobiopterin + L-Tyrosine + H2O (R01795, EC 1.14.16.1). Catalysed by phenylalanine-4-hydroxylase: phhA (SGRAN_3375).
  L-Histidinol => L-Histidine. L-Histidinol + 2 NAD+ + H2O <=> L-Histidine + 2 NADH + 2 H+ (R01158, EC 1.1.1.23). Catalysed by histidinol dehydrogenase: hisD.
  L-Leucine <=> 4-Methyl-2-oxopentanoate. L-Leucine + 2-Oxoglutarate <=> 4-Methyl-2-oxopentanoate + L-Glutamate (R01090, EC 2.6.1.42). Catalysed by branched-chain amino acid aminotransferase: ilvE, ilvE2.

[Modules complete in this genome]
  Valine/isoleucine biosynthesis, pyruvate => valine / 2-oxobutanoate => isoleucine (M00019)
  Serine biosynthesis, glycerate-3P => serine (M00020)
  Cysteine biosynthesis, serine => cysteine (M00021)
  Shikimate pathway, phosphoenolpyruvate + erythrose-4P => chorismate (M00022)
  Tryptophan biosynthesis, chorismate => tryptophan (M00023)
  Histidine biosynthesis, PRPP => histidine (M00026)
  Ornithine biosynthesis, glutamate => ornithine (M00028)
  Ectoine biosynthesis, aspartate => ectoine (M00033)
  Citrate cycle, first carbon oxidation, oxaloacetate => 2-oxoglutarate (M00010)
  Glycolysis, core module involving three-carbon compounds (M00002)
  PRPP biosynthesis, ribose-5P => PRPP (M00005)
  Pentose phosphate pathway, non-oxidative phase, fructose-6P => ribose-5P (M00007)
  Proline biosynthesis, glutamate => proline (M00015)
  Lysine biosynthesis, succinyl-DAP pathway, aspartate => lysine (M00016)
  Methionine biosynthesis, aspartate => homoserine => methionine (M00017)
  Threonine biosynthesis, aspartate => homoserine => threonine (M00018)
  Isoleucine biosynthesis, threonine => 2-oxobutanoate => isoleucine (M00570)
  Leucine biosynthesis, 2-oxoisovalerate => 2-oxoisocaproate (M00432)
  Arginine biosynthesis, ornithine => arginine (M00844)
